One subsystem of 1118060.3 (emmamglass/ProbioticsAndWomensHealth), a genome-scale metabolic model of Enorma massiliensis phI: 4 reactions and 4 genes.
The model file names no subsystems; reactions are grouped by the subsystem or pathway that their identifiers have in BiGG, VMH, KEGG or MetaCyc, so a group may be only a fragment of its pathway.
Identifiers like psuu:Psuf_018500 are KEGG genes, often of other species, which seem to stand in for this genome's matching genes.

1. 2,5-Dihydro-5-oxofuran-2-acetate lyase (decyclizing), EC 5.5.1.1
   cis,cis-Muconate + H+ <=> (+)-Muconolactone  (cytosol)
   Genes: psuu:Psuf_018500

2. 4-Carboxymuconolactone carboxy-lyase, EC 4.1.1.44
   4-Carboxymuconolactone + H+ => 3-oxoadipate-enol-lactone + CO2  (cytosol)
   Genes: rus:RBI_I00533 or sgg:SGGBAA2069_c08850

3. 4-Carboxymethylbut-3-en-4-olide enol-lactonohydrolase, EC 3.1.1.24
   3-oxoadipate-enol-lactone + H2O <=> 3-Oxoadipate + H+  (cytosol)
   Genes: dac:Daci_1996

4. Catechol:oxygen 2,3-oxidoreductase(decyclizing), EC 1.13.11.2
   O2 + Catechol => 2-Hydroxymuconic semialdehyde + H+  (cytosol)

Subsystem: Benzoate degradation